Helicobacter pylori 26695 (matthiaskoenig/cy3sbml): Citric Acid Cycle
Organism: Helicobacter pylori 26695
4 reactions and 4 genes.
The model file names no subsystems; reactions are grouped by the subsystem or pathway that their identifiers have in BiGG, VMH, KEGG or MetaCyc, so a group may be only a fragment of its pathway.

1. citrate synthase, EC 2.3.3.1, 2.3.3.16, 2.3.3.3
   Acetyl-CoA + H2O + Oxaloacetate => H+ + Citrate + CoA  (cytosol)
   Genes: gltA

2. R - aconitase, EC 4.2.1.3
   Citrate <=> Isocitrate  (cytosol)
   Genes: HP0779

3. isocitrate dehydrogenase (NADP), EC 1.1.1.42
   Isocitrate + NADP+ <=> CO2 + NADPH + 2-Oxoglutarate  (cytosol)
   Genes: HP0027

4. fumarase, EC 4.2.1.2
   H2O + Fumarate <=> L-Malate  (cytosol)
   Genes: fumC